One subsystem of iCN718 strain model 470.1869, a genome-scale metabolic model of Acinetobacter baumannii strain 470.1869: 5 reactions and 4 genes.

1. OGDE1
   2 Oxoadipate + Lipoamide C8H15NOS2 => S-Glutaryldihydrolipoamide + CO2  (cytosol)
   Genes: ABAYE0780

2. Glutaryl CoAdihydrolipoamide S succinyltransferase, EC 2.3.1.61
   S-Glutaryldihydrolipoamide + Coenzyme A <=> Dihydrolipoamide C8H17NOS2 + Glutaryl-CoA mitochondria  (cytosol)
   Genes: ABAYE0781

3. GCDH
   Glutaryl-CoA mitochondria <=> Crotonoyl-CoA + CO2  (cytosol)
   Genes: ABAYE3097

4. ABSD
   L-Lysine + Nicotinamide adenine dinucleotide phosphate - reduced + O2 <=> Nicotinamide adenine dinucleotide phosphate + Nhlys  (cytosol)
   Genes: ABAYE1094

5. ALDH_1
   H2O + (S)-Methylmalonate semialdehyde + Nicotinamide adenine dinucleotide <=> 2 H+ + Methylmalonate + Nicotinamide adenine dinucleotide - reduced  (cytosol)

Subsystem: Lysine degradation